# Sulfur Metabolism (SMP0423956)

Organism: Neisseria mucosa ATCC 25996
Category: Metabolite Pathway / Metabolic
Propagated by homology from SMP0000939

## Summary
The sulfur metabolism pathway starts in three possible ways. The first is the uptake of sulfate through an active transport reaction via a sulfate transport system containing an ATP-binding protein which hydrolyses ATP. Sulfate is converted by the sulfate adenylyltransferase enzymatic complex to adenosine phosphosulfate through the addition of adenine from a molecule of ATP, along with one phosphate group. Adenosine phosphosulfate is further converted to phoaphoadenosine phosphosulfate through an ATP hydrolysis and dehydrogenation reaction by the adenylyl-sulfate kinase. Phoaphoadenosine phosphosulfate is finally dehydrogenated and converted to sulfite by phosphoadenosine phosphosulfate reductase. This reaction requires magnesium, and adenosine 3',5'-diphosphate is the bi-product. A thioredoxin is also oxidized. Sulfite can also be produced from the dehydrogenation of cyanide along with the conversion of thiosulfate to thiocyanate by the thiosulfate sulfurtransferase enzymatic complex. Sulfite next undergoes a series of reactions that lead to the production of pyruvic acid, which is a precursor for pathways such as gluconeogenesis. The first reaction in this series is the conversion of sulfite to hydrogen sulfide through hygrogenation and the deoxygenation of sulfite to form a water molecule. The reaction is catalyzed by the sulfite reductase [NADPH] flavoprotein alpha and beta components. Siroheme, 4Fe-4S, flavin mononucleotide, and FAD function as cofactors or prosthetic groups. Hydrogen sulfide next undergoes dehydrogenation in a reversible reaction to form L-Cysteine and acetic acid, via the cysteine synthase complex and the coenzyme pyridoxal 5'-phosphate. L-Cysteine is dehydrogenated and converted to 2-aminoacrylic acid (a bronsted acid) and hydrogen sulfide(which may be reused) by a larger enzymatic complex composed of cysteine synthase A/B, protein malY, cystathionine-β-lyase, and tryptophanase, along with the coenzyme pyridoxal 5'-phosphate. 2-aminoacrylic acid isomerizes to 2-iminopropanoate, which along with a water molecule and a hydrogen ion is lastly converted to pyruvic acid and ammonium in a spontaneous fashion. The second possible initial starting point for sulfur metabolism is the import of taurine(an alternate sulfur source) into the cytoplasm via the taurine ABC transporter complex. Taurine, oxoglutaric acid, and oxygen are converted to sulfite by the alpha-ketoglutarate-dependent taurine dioxygenase. Carbon dioxide, succinic acid, and aminoacetaldehyde are bi-products of this reaction. Sulfite next enters pyruvic acid synthesis as already described. The third variant of sulfur metabolism starts with the import of an alkyl sulfate into the cytoplasm via an aliphatic sulfonate ABC transporter complex which hydrolyses ATP. The alkyl sulfate is dehydrogenated and along with oxygen is converted to sulfite and an aldehyde by the FMNH2-dependent alkanesulfonate monooxygenase enzyme. Water and flavin mononucleotide(which is used in a subsequent reaction as a prosthetic group) are also produced. Sulfite is next converted to pyruvic acid by the process already described.